Shewanella_woodyi_ATCC_51908_SEED_model (yw595/SEED): Fermentations: Lactate
Organism: Shewanella woodyi ATCC 51908
3 reactions and 2 genes.

1. D-Xylulose 5-phosphate D-glyceraldehyde-3-phosphate-lyase (rxn01187), EC 4.1.2.9
   Phosphate + H+ + D-Xylulose5-phosphate => H2O + Glyceraldehyde3-phosphate + Acetylphosphate  (cytosol)
   Genes: peg.1271

2. D-Fructose-6-phosphate D-erythrose-4-phosphate-lyase (rxn00548), EC 4.1.2.9
   Phosphate + H+ + D-fructose-6-phosphate <=> H2O + Acetylphosphate + D-Erythrose4-phosphate  (cytosol)
   Genes: peg.1271

3. (R)-Lactate:NAD+ oxidoreductase (rxn00500), EC 1.1.1.28
   NAD + D-Lactate <=> NADH + Pyruvate + H+  (cytosol)
   Genes: peg.914